One subsystem of Path2Models BMID000000142309, a genome-scale metabolic model of Helicobacter cinaedi ATCC BAA-847: 13 reactions and 11 genes.
The model assigns no subsystems; reactions are grouped by the KEGG pathway of their KEGG reaction, so a group may be only a fragment of its pathway. Arrows are two-way because the pipeline did not curate directions.

1. ATP:L-aspartate 4-phosphotransferase, EC 2.7.2.4
   ATP + L-aspartate(1-) ⇌ 4-phosphonato-L-aspartic acid(2-) + ADP  (intracellular)
   Genes: HCBAA847_0283
   KEGG R00480

2. L-Aspartate-4-semialdehyde:NADP+ oxidoreductase (phosphorylating), EC 1.2.1.11
   H(+) + 4-phosphonato-L-aspartic acid(2-) + NADPH ⇌ L-aspartate 4-semialdehyde + NADP(+) + phosphate  (intracellular)
   Genes: HCBAA847_1069
   KEGG R02291

3. L-Homoserine:NAD+ oxidoreductase, EC 1.1.1.3
   H(+) + NADH(2-) + L-aspartate 4-semialdehyde ⇌ L-homoserine zwitterion + NAD(+)  (intracellular)
   Genes: HCBAA847_0968
   KEGG R01773

4. L-homoserine:NADP+ oxidoreductase, EC 1.1.1.3
   H(+) + L-aspartate 4-semialdehyde + NADPH ⇌ L-homoserine zwitterion + NADP(+)  (intracellular)
   Genes: HCBAA847_0968
   KEGG R01775

5. 2,3,4,5-Tetrahydrodipicolinate:NADP+ oxidoreductase, EC 1.3.1.26
   H(+) + NADPH + (S)-2,3-dihydrodipicolinate ⇌ (S)-2,3,4,5-tetrahydrodipicolinate(2-) + NADP(+)  (intracellular)
   Genes: HCBAA847_1713
   KEGG R04199

6. 2,3,4,5-Tetrahydrodipicolinate:NAD+ oxidoreductase, EC 1.3.1.26
   H(+) + NADH(2-) + (S)-2,3-dihydrodipicolinate ⇌ (S)-2,3,4,5-tetrahydrodipicolinate(2-) + NAD(+)  (intracellular)
   Genes: HCBAA847_1713
   KEGG R04198

7. Succinyl-CoA:2,3,4,5-tetrahydropyridine-2,6-dicarboxylate N-succinyltransferase, EC 2.3.1.117
   H2O + (S)-2,3,4,5-tetrahydrodipicolinate(2-) + succinyl-CoA(5-) ⇌ CoA + L-2-succinylamino-6-oxoheptanedioate(3-)  (intracellular)
   Genes: HCBAA847_2162
   KEGG R04365

8. L-aspartate-4-semialdehyde hydro-lyase [adding pyruvate and cyclizing; (2S,4S)-4-hydroxy-2,3,4,5-tetrahydrodipicolinate-forming], EC 4.3.3.-, 4.3.3.7
   pyruvate + L-aspartate 4-semialdehyde ⇌ H(+) + H2O + (4S)-4-hydroxy-2,3,4,5-tetrahydro-(2S)-dipicolinate  (intracellular)
   Genes: HCBAA847_1214
   KEGG R10147

9. UDP-N-acetylmuramoyl-L-alanyl-D-glutamyl-meso-2,6-diaminoheptanedioate:D-alanyl-D-alanine ligase(ADP-forming), EC 6.3.2.10, 6.3.2.15
   H(+) + UDP-N-acetylmuramoyl-L-alanyl-D-glutamyl-6-carboxy-L-lysyl-D-alanyl-D-alanine + ADP + phosphate ⇌ UDP-N-acetylmuramoyl-L-alanyl-D-gamma-glutamyl-meso-2,6-diaminoheptanedioate(4-) + ATP + D-alanyl-D-alanine  (intracellular)
   Genes: HCBAA847_0695
   KEGG R04617

10. UDP-N-acetylmuramoyl-L-alanyl-D-glutamate:(L)-meso-2,6-diaminoheptanedioate gamma-ligase (ADP-forming), EC 6.3.2.13
   H(+) + UDP-N-acetylmuramoyl-L-alanyl-D-gamma-glutamyl-meso-2,6-diaminoheptanedioate(4-) + ADP + phosphate ⇌ ATP + meso-2,6-diaminopimelic acid dizwitterion + UDP-N-acetylmuramoyl-L-alanyl-D-glutamate(4-)  (intracellular)
   Genes: HCBAA847_1060
   KEGG R02788

11. LL-2,6-Diaminoheptanedioate 2-epimerase, EC 5.1.1.7
   (2S,6S)-2,6-diaminopimelic acid dizwitterion ⇌ meso-2,6-diaminopimelic acid dizwitterion  (intracellular)
   Genes: HCBAA847_0898
   KEGG R02735

12. meso-2,6-diaminoheptanedioate carboxy-lyase (L-lysine-forming), EC 4.1.1.20
   H(+) + meso-2,6-diaminopimelic acid dizwitterion ⇌ CO(2) + L-lysinium(1+)  (intracellular)
   Genes: HCBAA847_0500
   KEGG R00451

13. N-Succinyl-LL-2,6-diaminoheptanedioate amidohydrolase, EC 3.5.1.18
   succinate(2-) + (2S,6S)-2,6-diaminopimelic acid dizwitterion ⇌ N-(3-carboxylatopropionyl)-LL-2,6-diaminopimelate(2-) + H2O  (intracellular)
   Genes: HCBAA847_0992
   KEGG R02734

Genes: HCBAA847_0283, HCBAA847_1069, HCBAA847_0968, HCBAA847_0695, HCBAA847_1214, HCBAA847_1713, HCBAA847_2162, HCBAA847_0992, HCBAA847_0898, HCBAA847_0500, HCBAA847_1060

Subsystem: Lysine biosynthesis